De Novo Triacylglycerol Biosynthesis TG(14:1(9Z)/14:1(9Z)/20:4(8Z,11Z,14Z,17Z)) (SMP0073104, PW074120)

Organism: Bos taurus
Category: Metabolic

Description:
A triglyceride (TG, triacylglycerol, TAG, or triacylglyceride) is an ester derived from glycerol and three fatty acids. Triglycerides are the main constituents of body fat in humans and other animals, as well as vegetable fat. They are also present in the blood to enable the bidirectional transference of adipose fat and blood glucose from the liver, and are a major component of human skin oils (Wikipedia). De novo biosynthesis of triglycerides is also known as the phosphatidic acid pathway, and it is mainly associated with the liver and adipose tissue. All membrane-localized enzymes are coloured dark green in the image. First, dihydroxyacetone phosphate (or glycerone phosphate) from glycolysis is used by the cytosolic enzyme glycerol-3-phosphate dehydrogenase [NAD(+)] to synthesize sn-glycerol 3-phosphate. Second, the mitochondrial outer membrane enzyme glycerol-3-phosphate acyltransferase esterifies an acyl-group to the sn-1 position of sn-glycerol 3-phosphate to form 1-acyl-sn-glycerol 3-phosphate (lysophosphatidic acid or LPA). The next three steps are localized to the endoplasmic reticulum membrane. The enzyme 1-acyl-sn-glycerol-3-phosphate acyltransferase converts LPA into phosphatidic acid (1,2-diacyl-sn-glycerol 3-phosphate) by esterifying an acyl-group to the sn-2 position of the glycerol backbone. Next, magnesium-dependent phosphatidate phosphatase catalyzes the conversion of phosphatidic acid into diacylglycerol. Last, the enzyme diacylglycerol O-acyltransferase synthesizes triacylglycerol from diacylglycerol and a fatty acyl-CoA.

Proteins:
Glycerol-3-phosphate dehydrogenase [NAD(+)], cytoplasmic (GPD1, Q5EA88); Dihydroxyacetone phosphate acyltransferase (GNPAT, A4IF87); Lipin 1 (LPIN1, E1BPE8); Diacylglycerol O-acyltransferase 1 (DGAT1, Q8MK44); 1-acyl-sn-glycerol-3-phosphate acyltransferase alpha (AGPAT1, Q95JH2)

Metabolites:
Coenzyme A; DG(14:1(9Z)/14:1(9Z)/0:0); Dihydroxyacetone phosphate; Eicosatetraenoyl-CoA; Glycerol 3-phosphate; Hydrogen Ion; LPA(14:1(9Z)/0:0); Myristoleoyl-CoA; NAD; NADH; PA(14:1(9Z)/14:1(9Z)); Phosphate; TG(14:1(9Z)/14:1(9Z)/20:4(8Z,11Z,14Z,17Z)); Water

Reactions:
1. NADH + Dihydroxyacetone phosphate + Hydrogen Ion => NAD + Glycerol 3-phosphate; catalyst: Glycerol-3-phosphate dehydrogenase [NAD(+)], cytoplasmic (GPD1)
2. Myristoleoyl-CoA + Glycerol 3-phosphate => Coenzyme A + LPA(14:1(9Z)/0:0); catalyst: Dihydroxyacetone phosphate acyltransferase (GNPAT)
3. Transport: LPA(14:1(9Z)/0:0) [Mitochondrial Outer Membrane] => LPA(14:1(9Z)/0:0) [Endoplasmic Reticulum Membrane]
4. Myristoleoyl-CoA + LPA(14:1(9Z)/0:0) => Coenzyme A + PA(14:1(9Z)/14:1(9Z)); catalyst: 1-acyl-sn-glycerol-3-phosphate acyltransferase alpha (AGPAT1)
5. Water + PA(14:1(9Z)/14:1(9Z)) => DG(14:1(9Z)/14:1(9Z)/0:0) + Phosphate; catalyst: Lipin 1 (LPIN1)
6. DG(14:1(9Z)/14:1(9Z)/0:0) + Eicosatetraenoyl-CoA => Coenzyme A + TG(14:1(9Z)/14:1(9Z)/20:4(8Z,11Z,14Z,17Z)); catalyst: Diacylglycerol O-acyltransferase 1 (DGAT1)

Linked pathways:
Glycolysis via Dihydroxyacetone phosphate